Mismatch repair - Salmonella enterica subsp. enterica serovar Enteritidis EC20090531
KEGG pathway senq03430
Organism: Salmonella enterica subsp. enterica serovar Enteritidis EC20090531 (Prokaryotes > Bacteria > Enterobacteria > Salmonella)
Projected from a reference pathway through KEGG orthologs, so not all of it need apply to this organism.
Class: Genetic Information Processing > Replication and repair

[Genes]
* AU40_15725: DNA mismatch repair protein MutS [K03555]
* AU40_23855: DNA mismatch repair protein MutL [K03572]
* AU40_16305: DNA mismatch repair protein MutH [K03573]
* uvrD (AU40_21605): DNA helicase II [K03657; EC 5.6.2.4]
* sbcB (AU40_11680): exodeoxyribonuclease I [K01141; EC 3.1.11.1]
* xseA (AU40_14185): exodeoxyribonuclease VII large subunit [K03601; EC 3.1.11.6]
* AU40_02295: exodeoxyribonuclease VII small subunit [K03602; EC 3.1.11.6]
* AU40_06535: DNA polymerase III subunit epsilon [K10857; EC 3.1.11.-]
* AU40_16505: single-stranded-DNA-specific exonuclease RecJ [K07462; EC 3.1.-.-]
* AU40_23260: single-stranded DNA-binding protein [K03111]
* dnaE (AU40_01345): DNA polymerase III subunit alpha [K02337; EC 2.7.7.7]
* AU40_21025: DNA polymerase III subunit beta [K02338; EC 2.7.7.7]
* AU40_02620: DNA polymerase III subunit gamma/tau [K02343; EC 2.7.7.7]
* holA (AU40_03470): DNA polymerase III subunit delta [K02340; EC 2.7.7.7]
* AU40_10695: DNA polymerase III subunit delta' [K02341; EC 2.7.7.7]
* AU40_01520: DNA polymerase III subunit epsilon [K02342; EC 2.7.7.7]
* AU40_06545: DNA polymerase III subunit theta [K02345; EC 2.7.7.7]
* AU40_24385: DNA polymerase III subunit chi [K02339; EC 2.7.7.7]
* AU40_24930: DNA polymerase III subunit psi [K02344; EC 2.7.7.7]
* ligA (AU40_13700): DNA ligase (NAD(+)) LigA [K01972; EC 6.5.1.2]
* ligB (AU40_20475): aromatic ring-opening dioxygenase LigB [K01972; EC 6.5.1.2]
* AU40_19035: DNA adenine methylase [K06223; EC 2.1.1.72]
